blankName (saracardoso/Metabolic_Models): Porphyrin metabolism
Organism: Homo sapiens
18 reactions and 18 genes.

reaction | equation | compartment | EC | gene rule | PMID
MAR04657 | 2-amino-3-oxoadipate + H+ => 5-aminolevulinate + CO2 | mitochondria | 2.3.1.37 | ALAS1 or ALAS2 or CPNE7 | 7592562
MAR04744 | 2 5-aminolevulinate => H+ + 2 H2O + porphobilinogen | cytosol | 4.2.1.24 | ALAD | 15144063, 2394940
MAR04746 | H2O + 4 porphobilinogen => 4 H+ + hydroxymethylbilane + 4 NH3 | cytosol | 2.5.1.61 | HMBS | 1418238
MAR04748 | hydroxymethylbilane => H2O + uroporphyrinogen III | cytosol | 4.2.1.75 | UROS | 3138984, 6466301, 7092213
MAR04750 | 4 H+ + uroporphyrinogen III => 4 CO2 + coproporphyrinogen III | cytosol | 4.1.1.37 | UROD | -
MAR04752 | coproporphyrinogen III + 2 H+ + O2 => 2 CO2 + 2 H2O + protoporphyrinogen IX | cytosol | 1.3.3.3 | CPOX | 11248690, 16176984, 16239244
MAR04757 | 3 O2 + protoporphyrinogen IX => 3 H2O2 + protoporphyrin | cytosol | 1.3.3.4 | PPOX | -
MAR04770 | coproporphyrin III + 6 H+ <=> coproporphyrinogen III | cytosol | - | - | 11281297
MAR04769 | 6 H+ + uroporphyrin I <=> uroporphyrinogen III | cytosol | - | - | 11281297
MAR04771 | H2O + uroporphyrinogen I <=> hydroxymethylbilane | cytosol | - | - | -
MAR04755 | 3 O2 + protoporphyrinogen IX => 3 H2O2 + protoporphyrin | mitochondria | 1.3.3.4 | PPOX | 14535846, 16621625, 9578577
MAR04758 | Fe2+ [mitochondria] + protoporphyrin [mitochondria] => 2 H+ [cytosol] + heme [mitochondria] | several | 4.99.1.1 | FECH | 11175906, 11215517, 11853551, 11947230, 1624416, 182145, 2310748, 3196293, 3702737, 406931, 6425295, 7309736, 8818224, 9712849, 9808757
MAR04764 | biliverdin + H+ + NADH => bilirubin + NAD+ | cytosol | 1.3.1.24 | BLVRB or BLVRA | -
MAR04772 | 4 H+ + uroporphyrinogen I => 4 CO2 + coproporphyrinogen I | cytosol | 4.1.1.37 | UROD | 17360334
MAR04773 | coproporphyrin I + 6 H+ <=> coproporphyrinogen I | cytosol | - | - | 11281297
MAR08634 | biliverdin + H+ + NADPH => bilirubin + NADP+ | cytosol | 1.5.1.30, 1.3.1.24 | BLVRB or BLVRA | -
MAR03991 | 4 Fe2+ + 4 H+ + O2 => 4 Fe3+ + 2 H2O | extracellular | 1.16.3.1 | CP or HPS3 or FXN or FTH1 or FTMT | 16405854, 2154449, 9162052, 9722559
MAR06395 | ascorbate + 2 Fe3+ => dehydroascorbic acid + 2 Fe2+ + 2 H+ | extracellular | 1.-.-.- | CYBRD1 | - Closed in the default model.